Fatty acid activation in Cloacibacillus evryensis DSM 19522
Subsystem of EMBL GEMs Cloacibacillus evryensis DSM 19522, a genome-scale metabolic model of Cloacibacillus evryensis DSM 19522. It holds 3 reactions and 3 genes.
The model file names no subsystems; reactions are grouped by the subsystem or pathway that their identifiers have in BiGG, VMH, KEGG or MetaCyc, so a group may be only a fragment of its pathway.

- ATP + Coenzyme A + Hexadecanoate (n-C16:0) → AMP + Palmitoyl-CoA (n-C16:0CoA) + Diphosphate in the cytosol. Fatty acid  CoA ligase  hexadecanoate (EC 6.2.1.3), encoded by CLOEV_RS01800 [WP_008709038_1] or CLOEV_RS11610 [WP_034443892_1] or CLOEV_RS14535 [WP_034444642_1].
- ATP + Coenzyme A + Hexadecenoate (n-C16:1) → AMP + Hexadecenoyl-CoA (n-C16:1CoA) + Diphosphate in the cytosol. Fatty acid  CoA ligase  hexadecenoate, encoded by CLOEV_RS01800 [WP_008709038_1] or CLOEV_RS11610 [WP_034443892_1] or CLOEV_RS14535 [WP_034444642_1].
- ATP + Coenzyme A + Octadecenoate (n-C18:1) → AMP + Octadecenoyl-CoA (n-C18:1CoA) + Diphosphate in the cytosol. Fatty acid  CoA ligase  octadecenoate, encoded by CLOEV_RS01800 [WP_008709038_1] or CLOEV_RS11610 [WP_034443892_1] or CLOEV_RS14535 [WP_034444642_1].